Fatty Acid Biosynthesis (SMP0426710)

Organism: Chlamydia trachomatis A/HAR-13
Category: Metabolite Pathway / Metabolic
Propagated by homology from SMP0000919

Description
The fatty acid biosynthesis starts from acetyl-CoA reacting either with a holo-[acp] through a 3-oxoacyl-[acp] synthase 3 resulting in an acetyl-[acp] or react with hydrogen carbonate through an ATP driven acetyl-CoA carboxylase resulting in a malonyl-CoA. Malonyl-CoA reacts with a holo-acp] through a malonyl-CoA-ACP transacylase resulting in a malonyl-[acp]. This compound can react with a KASI protein resulting in an acetyl-[acp]. A malonyl-[acp] can also react with an acetyl-[acp] through KASI and KASII or with acetyl-CoA through a beta-ketoacyl-ACP synthase to produce an acetoacetyl-[acp]. An acetoacetyl-[acp] is also known as a 3-oxoacyl-[acp]. A 3-oxoacyl-[acp] is reduced through a NDPH mediated 3-oxoacyl-[acp] reductase resulting in a (3R)-3-hydroxyacyl-[acp] (R3 hydroxydecanoyl-[acp]) which can either join the fatty acid metabolism, be dehydrated by an 3R-hydroxymyristoyl-[acp] dehydratase to produce a trans-2-enoyl-[acp] or be dehydrated by a hydroxydecanoyl-[acp] to produce a trans-delta2 decenoyl-[acp]. Trans-2-enoyl-[acp] is reduced by a NADH driven enoyl-[acp] reductase resulting in a 2,3,4-saturated fatty acyl-[acp]. This product then reacts with malonyl-[acp] through KASI and KASII resulting in a holo-acyl carrier protein and a 3- oxoacyl-[acp]. Trans-delta2 decenoyl-[acp] reacts with a 3-hydroxydecanoyl-[acp] dehydrase producing a cis-delta 3-decenoyl-ACP. This product then reacts with KASI to produce a 3-oxo-cis-delta5-dodecenoyl-[acp], which in turn is reduced by a NADPH driven 3-oxoacyl-[acp] resulting in a 3R-hydroxy cis delta5-dodecenoyl-acp. This product is dehydrated by a (3R)-hydroxymyristoyl-[acp] dehydratase resulting in a trans-delta 3- cis-delta 5-dodecenoyl-[acp] which in turn is reduced by a NADH driven enoyl-[acp] reductase resulting in a cis-delta5-dodecenoyl-acp which becomes a metabolite of fatty acid metabolism